A KEGG organism pathway
Organism: Halomicrobium mukohataei JP60 (Prokaryotes > Archaea > Methanobacteriota > Halomicrobium)
Derived from the reference map by orthology, which does not show that the pathway is active here.

[Reaction sequence 1 (genes listed for only part of it)]
Step 1: Acetyl-CoA => Pyruvate. 2 Reduced ferredoxin + Acetyl-CoA + CO2 + 2 H+ <=> 2 Oxidized ferredoxin + Pyruvate + CoA (R01196, EC 1.2.7.1, 1.2.7.11). Catalysed by pyruvate ferredoxin oxidoreductase alpha subunit: E5139_13945; pyruvate ferredoxin oxidoreductase beta subunit: E5139_13950; 2-oxoglutarate/2-oxoacid ferredoxin oxidoreductase subunit alpha: E5139_02680; 2-oxoglutarate/2-oxoacid ferredoxin oxidoreductase subunit beta: E5139_02685.
Step 2: Pyruvate => Phosphoenolpyruvate. ATP + Pyruvate + H2O <=> AMP + Phosphoenolpyruvate + Orthophosphate (R00199, EC 2.7.9.2). Catalysed by pyruvate, water dikinase: ppsA (E5139_02260).
Step 3: Phosphoenolpyruvate => Oxaloacetate. Orthophosphate + Oxaloacetate <=> H2O + Phosphoenolpyruvate + CO2 (R00345, EC 4.1.1.31). Catalysed by phosphoenolpyruvate carboxylase: E5139_15750.
Step 4: Oxaloacetate => (S)-Malate. (S)-Malate + NAD+ <=> Oxaloacetate + NADH + H+ (R00342, EC 1.1.1.37). Catalysed by malate dehydrogenase: E5139_07185.
Step 5: (S)-Malate <=> Fumarate. (S)-Malate <=> Fumarate + H2O (R01082, EC 4.2.1.2). Catalysed by fumarate hydratase, class II: E5139_01185.
Step 6: Fumarate <=> Succinate. Quinone + Succinate <=> Hydroquinone + Fumarate (R02164, EC 1.3.5.1). Catalysed by succinate dehydrogenase flavoprotein subunit: E5139_10360, E5139_13535; succinate dehydrogenase iron-sulfur subunit: E5139_13530; succinate dehydrogenase cytochrome b subunit: sdhC (E5139_13520); succinate dehydrogenase membrane anchor subunit: E5139_13525.
Step 7: Succinate => Succinyl-CoA. ATP + Succinate + CoA <=> ADP + Orthophosphate + Succinyl-CoA (R00405, EC 6.2.1.5). Catalysed by succinyl-CoA synthetase alpha subunit: sucD (E5139_00865); succinyl-CoA synthetase beta subunit: sucC (E5139_00870).
Step 8: Succinyl-CoA => 2-Oxoglutarate. 2 Reduced ferredoxin + Succinyl-CoA + CO2 + 2 H+ <=> 2 Oxidized ferredoxin + 2-Oxoglutarate + CoA (R01197, EC 1.2.7.11, 1.2.7.3). Catalysed by 2-oxoglutarate/2-oxoacid ferredoxin oxidoreductase subunit alpha: E5139_02680; 2-oxoglutarate/2-oxoacid ferredoxin oxidoreductase subunit beta: E5139_02685.
Step 9: 2-Oxoglutarate => Isocitrate. Isocitrate + NADP+ <=> 2-Oxoglutarate + CO2 + NADPH + H+ (R00267, EC 1.1.1.42). Catalysed by isocitrate dehydrogenase: E5139_10665.
Step 10: Isocitrate => cis-Aconitate. Isocitrate <=> cis-Aconitate + H2O (R01900, EC 4.2.1.3). Catalysed by aconitate hydratase A / 2-methylisocitrate dehydratase: E5139_06140.
Step 11: cis-Aconitate => Citrate. Citrate <=> cis-Aconitate + H2O (R01325, EC 4.2.1.3). Catalysed by aconitate hydratase A / 2-methylisocitrate dehydratase: E5139_06140.
Step 12: Citrate => (3S)-Citryl-CoA. Reaction R01322. No gene is listed for this step.
Step 13: (3S)-Citryl-CoA => Oxaloacetate + Acetyl-CoA. Reaction R00354. No gene is listed for this step.

[Reaction sequence 2 (genes listed for only part of it)]
Step 1: Acetyl-CoA => Pyruvate. Reaction R01196 (E5139_13945, E5139_13950, E5139_02680, E5139_02685), as in step 1 of reaction sequence 1.
Step 2: Pyruvate => Phosphoenolpyruvate. Reaction R00199 (ppsA), as in step 2 of reaction sequence 1.
Step 3: Phosphoenolpyruvate => Oxaloacetate. Reaction R00345 (E5139_15750), as in step 3 of reaction sequence 1.
Step 4: Oxaloacetate => (S)-Malate. Reaction R00342 (E5139_07185), as in step 4 of reaction sequence 1.
Step 5: (S)-Malate <=> Fumarate. Reaction R01082 (E5139_01185), as in step 5 of reaction sequence 1.
Step 6: Fumarate <=> Succinate. Reaction R02164 (E5139_10360, E5139_13535, E5139_13530, sdhC, E5139_13525), as in step 6 of reaction sequence 1.
Step 7: Succinate => Succinyl-CoA. Reaction R00405 (sucD, sucC), as in step 7 of reaction sequence 1.
Step 8: Succinyl-CoA => Succinate semialdehyde. Reaction R09280. No gene is listed for this step.
Step 9: Succinate semialdehyde => 4-Hydroxybutanoic acid. Reaction R09281. No gene is listed for this step.
Step 10: 4-Hydroxybutanoic acid => 4-Hydroxybutyryl-CoA. Reaction R09279. No gene is listed for this step.
Step 11: 4-Hydroxybutyryl-CoA => Crotonoyl-CoA. Reaction R10782. No gene is listed for this step.
Step 12: Crotonoyl-CoA => (S)-3-Hydroxybutanoyl-CoA. (S)-3-Hydroxybutanoyl-CoA <=> Crotonoyl-CoA + H2O (R03026, EC 4.2.1.17). Catalysed by enoyl-CoA hydratase / 3-hydroxyacyl-CoA dehydrogenase: E5139_13475.
Step 13: (S)-3-Hydroxybutanoyl-CoA => Acetoacetyl-CoA. (S)-3-Hydroxybutanoyl-CoA + NAD+ <=> Acetoacetyl-CoA + NADH + H+ (R01975, EC 1.1.1.35). Catalysed by enoyl-CoA hydratase / 3-hydroxyacyl-CoA dehydrogenase: E5139_13475.
Step 14: Acetoacetyl-CoA => Acetyl-CoA. 2 Acetyl-CoA <=> CoA + Acetoacetyl-CoA (R00238, EC 2.3.1.9). Catalysed by acetyl-CoA C-acetyltransferase: E5139_01335, E5139_14560.

[Further reactions]
* (S)-Methylmalonyl-CoA => (R)-Methylmalonyl-CoA. (R)-Methylmalonyl-CoA <=> (S)-Methylmalonyl-CoA (R02765, EC 5.1.99.1). Catalysed by methylmalonyl-CoA/ethylmalonyl-CoA epimerase: mce (E5139_01715).
* (R)-Methylmalonyl-CoA <=> Succinyl-CoA (R00833, EC 5.4.99.2). Catalysed by methylmalonyl-CoA mutase, N-terminal domain: E5139_01725, E5139_13970; methylmalonyl-CoA mutase, C-terminal domain: E5139_01315.
* L-erythro-3-Methylmalyl-CoA => 2-Methylfumaryl-CoA. L-erythro-3-Methylmalyl-CoA <=> 2-Methylfumaryl-CoA + H2O (R05076, EC 4.2.1.148). Catalysed by 2-methylfumaryl-CoA hydratase: E5139_02190.
* 10-Formyltetrahydrofolate => 5,10-Methenyltetrahydrofolate. 5,10-Methenyltetrahydrofolate + H2O <=> 10-Formyltetrahydrofolate + H+ (R01655, EC 3.5.4.9). Catalysed by methylenetetrahydrofolate dehydrogenase (NADP+) / methenyltetrahydrofolate cyclohydrolase: E5139_14205.
* 5,10-Methenyltetrahydrofolate => 5,10-Methylenetetrahydrofolate. 5,10-Methylenetetrahydrofolate + NADP+ <=> 5,10-Methenyltetrahydrofolate + NADPH (R01220, EC 1.5.1.5). Catalysed by methylenetetrahydrofolate dehydrogenase (NADP+) / methenyltetrahydrofolate cyclohydrolase: E5139_14205.
* Acetate => Acetyl-CoA. ATP + Acetate + CoA <=> AMP + Diphosphate + Acetyl-CoA (R00235, EC 6.2.1.1). Catalysed by acetyl-CoA synthetase: E5139_13415, acs (E5139_13980).

Name of this pathway: Carbon fixation pathways in prokaryotes - Halomicrobium mukohataei JP60
KEGG pathway halz00720
Class: Metabolism > Energy metabolism
